Transport in Xylella fastidiosa 9a5c
Subsystem of Xylella fastidiosa 9a5c (ModelSEED/ProjectNotebooks), a genome-scale metabolic model of Xylella fastidiosa 9a5c. It holds 39 reactions and 42 genes.
The model file names no subsystems; reactions are grouped by the subsystem or pathway that their identifiers have in BiGG, VMH, KEGG or MetaCyc, so a group may be only a fragment of its pathway.

1. Cobalt-ABC transport (rxn05166)
   H2O [cytosol] + ATP [cytosol] + Co2+ [extracellular space] → Phosphate [cytosol] + H+ [cytosol] + ADP [cytosol] + Co2+ [cytosol]
   Genes: GAP

2. Sulfate-ABC transport (rxn05153), EC 3.6.3.25
   Sulfate [extracellular space] + H2O [cytosol] + ATP [cytosol] → Phosphate [cytosol] + H+ [cytosol] + Sulfate [cytosol] + ADP [cytosol]
   Genes: peg_1341 and peg_1340 and peg_1343 and peg_1342

3. sulfate transport in via proton symport (rxn05651), EC 2.A.53.-.-
   Sulfate [extracellular space] + H+ [extracellular space] ⇌ H+ [cytosol] + Sulfate [cytosol]
   Genes: UNIVERSAL

4. Thiamin-ABC transport (rxn05177), EC 7.6.2.p
   H2O [cytosol] + Thiamin [extracellular space] + ATP [cytosol] → Phosphate [cytosol] + Thiamin [cytosol] + H+ [cytosol] + ADP [cytosol]
   Genes: GAP

5. Spermidine-ABC transport (rxn05175), EC 3.6.3.31
   H2O [cytosol] + ATP [cytosol] + Spermidine [extracellular space] → Phosphate [cytosol] + Spermidine [cytosol] + H+ [cytosol] + ADP [cytosol]
   Genes: GAP

6. Thiosulfate-ABC transport (rxn05176), EC 3.6.3.25, 7.3.2.d
   H2S2O3 [extracellular space] + H2O [cytosol] + ATP [cytosol] → Phosphate [cytosol] + H+ [cytosol] + ADP [cytosol] + H2S2O3 [cytosol]
   Genes: peg_1340 or peg_1343

7. D-Methionine-ABC transport (rxn05183), EC 7.4.2.j
   H2O [cytosol] + ATP [cytosol] + D-Methionine [extracellular space] → Phosphate [cytosol] + H+ [cytosol] + D-Methionine [cytosol] + ADP [cytosol]
   Genes: peg_870 and peg_871

8. Orthophosphate-ABC transport (rxn05145), EC 3.6.3.27, 3.A.1.7.-, 7.3.2.1
   H2O [cytosol] + ATP [cytosol] + Phosphate [extracellular space] ⇌ 2 Phosphate [cytosol] + H+ [cytosol] + ADP [cytosol]
   Genes: peg_2130 and peg_2128 and peg_2127

9. cytochrome oxidase bo3 (ubiquinol-8: 2.5 protons) (rxn10113)
   2.5 H+ [cytosol] + Ubiquinol-8 [cytosol] + 0.5 O2 [cytosol] → H2O [cytosol] + Ubiquinone-8 [cytosol] + 2.5 H+ [extracellular space]
   Genes: peg_1385 or peg_1384 or peg_1383 or peg_905 or peg_1067 or peg_1386 or peg_906

10. NADH dehydrogenase (ubiquinone-8 & 3.5 protons) (rxn10122), EC 1.6.5.3
   4.5 H+ [cytosol] + Ubiquinone-8 [cytosol] + NADH [cytosol] ⇌ NAD [cytosol] + Ubiquinol-8 [cytosol] + 3.5 H+ [extracellular space]
   Genes: peg_310 and peg_311 and peg_305 and peg_316 and peg_306 and peg_307 and peg_308 and peg_312 and peg_313 and peg_303 and peg_314 and peg_304 and peg_315 and peg_309

11. Fe3+-ABC transport (rxn05195), EC 3.6.3.30, 7.2.2.e
   fe3 [extracellular space] + H2O [cytosol] + ATP [cytosol] → Phosphate [cytosol] + H+ [cytosol] + ADP [cytosol] + fe3 [cytosol]
   Genes: UNIVERSAL

12. magnesium transport via ABC system (rxn10571), EC 3.6.3.2, 7.2.2.m
   H2O [cytosol] + Mg [extracellular space] + ATP [cytosol] → Mg [cytosol] + Phosphate [cytosol] + H+ [cytosol] + ADP [cytosol]
   Genes: UNIVERSAL

13. L-malate transport in via proton symport (rxn05605), EC 2.A.56.-.-
   L-Malate [extracellular space] + H+ [extracellular space] ⇌ H+ [cytosol] + L-Malate [cytosol]
   Genes: peg_973

14. L-methionine R-oxide transport via ABC system (rxn05614)
   H2O [cytosol] + ATP [cytosol] + L-methionine R-oxide [extracellular space] → L-methionine R-oxide [cytosol] + Phosphate [cytosol] + H+ [cytosol] + ADP [cytosol]
   Genes: peg_870 and peg_871

15. L-methionine S-oxide transport via ABC system (rxn05613)
   H2O [cytosol] + L-Methionine S-oxide [extracellular space] + ATP [cytosol] → Phosphate [cytosol] + H+ [cytosol] + ADP [cytosol] + L-Methionine S-oxide [cytosol]
   Genes: peg_870 and peg_871

16. manganese transport in via proton symport (rxn05618), EC 2.A.55.-.-
   Mn2+ [extracellular space] + H+ [extracellular space] → Mn2+ [cytosol] + H+ [cytosol]
   Genes: peg_1012

17. Tetradecanoate transport via proton symport (rxn10163)
   Myristic acid [extracellular space] + H+ [extracellular space] ⇌ Myristic acid [cytosol] + H+ [cytosol]
   Genes: peg_1050

18. Hexadecanoate transport via proton symport (rxn10162)
   Palmitate [extracellular space] + H+ [extracellular space] ⇌ Palmitate [cytosol] + H+ [cytosol]
   Genes: peg_1050

19. Octadecanoate transport via proton symport (rxn10161)
   ocdca [extracellular space] + H+ [extracellular space] ⇌ H+ [cytosol] + ocdca [cytosol]
   Genes: peg_1050

20. Proton sodium antiport (rxn05209)
   H+ [cytosol] + Na+ [extracellular space] ⇌ Na+ [cytosol] + H+ [extracellular space]
   Genes: peg_2008

21. Ammonia transport via diffusion (rxn05466)
   NH3 [extracellular space] ⇌ NH3 [cytosol]
   Genes: peg_1837

22. CO2 transport via diffusion (rxn05467)
   CO2 [extracellular space] ⇌ CO2 [cytosol]
   Genes: none (spontaneous)

23. O2 transport via diffusion (rxn05468)
   O2 [extracellular space] ⇌ O2 [cytosol]
   Genes: none (spontaneous)

24. L-Methionine ABC transport (rxn05219), EC 3.6.3.22
   H2O [cytosol] + ATP [cytosol] + L-Methionine [extracellular space] → Phosphate [cytosol] + H+ [cytosol] + ADP [cytosol] + L-Methionine [cytosol]
   Genes: peg_870 and peg_871

25. cytochrome oxidase bd (menaquinol-8: 2 protons) (rxn10806)
   2 H+ [cytosol] + Menaquinol 8 [cytosol] + 0.5 O2 [cytosol] → H2O [cytosol] + Menaquinone 8 [cytosol] + 2 H+ [extracellular space]
   Genes: peg_1385 or peg_1384 or peg_1383 or peg_905 or peg_1067 or peg_1386 or peg_906

26. Urea transport via facilitate diffusion (rxn05667)
   Urea [extracellular space] ⇌ Urea [cytosol]
   Genes: none (spontaneous)

27. succinate transporter in/out via proton symport (rxn05654), EC 2.A.56.-.-
   Succinate [extracellular space] + H+ [extracellular space] ⇌ H+ [cytosol] + Succinate [cytosol]
   Genes: peg_973

28. GLUt4i (rxn05298)
   L-Glutamate [extracellular space] + Na+ [extracellular space] ⇌ Na+ [cytosol] + L-Glutamate [cytosol]
   Genes: peg_1926 or peg_653

29. GLUt2 (rxn05297)
   L-Glutamate [extracellular space] + H+ [extracellular space] ⇌ H+ [cytosol] + L-Glutamate [cytosol]
   Genes: peg_1926 or peg_653

30. chlorideion transport out via diffusion (rxn10473)
   Cl- [extracellular space] ⇌ Cl- [cytosol]
   Genes: UNIVERSAL

31. Copper transport via ABC system (rxn10481)
   H2O [cytosol] + ATP [cytosol] + Cu2+ [extracellular space] → Phosphate [cytosol] + H+ [cytosol] + ADP [cytosol] + Cu2+ [cytosol]
   Genes: GAP

32. calcium transport via ABC system (rxn10447), EC 3.6.3.-
   Ca2+ [extracellular space] + H2O [cytosol] + ATP [cytosol] → Phosphate [cytosol] + Ca2+ [cytosol] + H+ [cytosol] + ADP [cytosol]
   Genes: GAP

33. fumarate transport in/out via proton symport (rxn05561), EC 2.A.56.-.-
   Fumarate [extracellular space] + H+ [extracellular space] ⇌ Fumarate [cytosol] + H+ [cytosol]
   Genes: peg_973

34. D-galactose transport in via proton symport (rxn05566)
   Galactose [extracellular space] + H+ [extracellular space] ⇌ H+ [cytosol] + Galactose [cytosol]
   Genes: peg_1605

35. H2Ot5 (rxn05319)
   H2O [cytosol] → H2O [extracellular space]
   Genes: none (spontaneous)

36. iron (II) transport via ABC system (rxn05555)
   H2O [cytosol] + ATP [cytosol] + Fe2+ [extracellular space] → Phosphate [cytosol] + H+ [cytosol] + ADP [cytosol] + Fe2+ [cytosol]
   Genes: peg_930

37. cadminum transport out via antiport (rxn05517)
   Cd2+ [cytosol] + K+ [extracellular space] + H+ [extracellular space] ⇌ Cd2+ [extracellular space] + K+ [cytosol] + H+ [cytosol]
   Genes: peg_863

38. Zinc-ABC transport (rxn05150), EC 3.A.1.15.-, 7.2.2.s
   H2O [cytosol] + ATP [cytosol] + Zn2+ [extracellular space] → Zn2+ [cytosol] + Phosphate [cytosol] + H+ [cytosol] + ADP [cytosol]
   Genes: GAP

39. ZN2t4 (rxn05315)
   Zn2+ [cytosol] + K+ [extracellular space] + H+ [extracellular space] ⇌ K+ [cytosol] + H+ [cytosol] + Zn2+ [extracellular space]
   Genes: peg_863